One subsystem of AGORA 1.03 Clostridium indolis DSM 755, a genome-scale metabolic model of Clostridium indolis DSM 755: 9 reactions and 20 genes.

reaction | equation | compartment | EC | gene rule | PMID
4-amino-5-hydroxymethyl-2-methylpyrimidine synthetase | 5-amino-1-(5-phospho-D-ribosyl)imidazole + H2O → 4-Amino-5-hydroxymethyl-2-methylpyrimidine + glycolaldehyde + 0.5 O2 + phosphate | cytosol | - | g.209340.CDS.2739 | -
hydroxymethylpyrimidine kinase (ATP) | 4-Amino-5-hydroxymethyl-2-methylpyrimidine + ATP → 4-Amino-2-methyl-5-phosphomethylpyrimidine + ADP + H+ | cytosol | 2.7.1.49 | g.209340.CDS.2192 | -
phosphomethylpyrimidine kinase | 4-Amino-2-methyl-5-phosphomethylpyrimidine + ATP → 2-Methyl-4-amino-5-hydroxymethylpyrimidine diphosphate + ADP | cytosol | 2.7.4.7 | g.209340.CDS.2192 | -
thiamine-phosphate diphosphorylase | 2-Methyl-4-amino-5-hydroxymethylpyrimidine diphosphate + 4-Methyl-5-(2-phosphoethyl)-thiazole + H+ → Diphosphate + Thiamin monophosphate | cytosol | 2.5.1.3 | g.209340.CDS.2626 or g.209340.CDS.3483 | -
thiamine-phosphate kinase | ATP + Thiamin monophosphate → ADP + Thiamine diphosphate | cytosol | 2.7.4.16 | g.209340.CDS.1280 | -
thiazole phosphate synthesis | ATP + L-cysteine + 1-deoxy-D-xylulose 5-phosphate + L-tyrosine → 4-Hydroxy-benzyl alcohol + 4-Methyl-5-(2-phosphoethyl)-thiazole + L-alanine + AMP + CO2 + H2O + H+ + Diphosphate | cytosol | - | (g.209340.CDS.2918 or g.209340.CDS.1574) and g.209340.CDS.906 and g.209340.CDS.1037 and (g.209340.CDS.1153 or g.209340.CDS.3175 or g.209340.CDS.66 or g.209340.CDS.688) and g.209340.CDS.3071 and (g.209340.CDS.3894 or g.209340.CDS.4010) | -
Thiamin Pyrophosphokinase (Ec 2.7.6.2) | ATP + Thiamin → AMP + H+ + Thiamine diphosphate | cytosol | 2.7.6.2 | g.209340.CDS.4120 | -
thiaminase | H2O + Thiamin → 4-Amino-5-hydroxymethyl-2-methylpyrimidine + 4-Methyl-5-(2-hydroxyethyl)-thiazole + H+ | cytosol | 3.5.99.2 | g.209340.CDS.1138 or g.209340.CDS.1569 | -
hydroxyethylthiazole kinase | 4-Methyl-5-(2-hydroxyethyl)-thiazole + ATP → 4-Methyl-5-(2-phosphoethyl)-thiazole + ADP + H+ | cytosol | 2.7.1.50 | g.209340.CDS.2027 | -

Subsystem: Thiamine metabolism